One subsystem of B_wexlerae (DriesClose/Validation-PaRMMoSaHN), a genome-scale metabolic model of an organism or community that the file does not name: 3 reactions.

- HCN + Cysteine <-> H+ + H2S + L-3-Cyanoalanine in the cytosol. Cysteine hydrogen-sulfide-lyase (adding HCN) (EC 4.4.1.9), no gene assigned.
- L-Cysteine + HCN -> H+ + H2S + L-3-Cyanoalanine in the cytosol. L-cysteine hydrogen-sulfide-lyase (adding HCN) (EC 4.4.1.9), no gene assigned.
- HCN + D-Cysteine -> H+ + H2S + L-3-Cyanoalanine in the cytosol. Cysteine hydrogen-sulfide-lyase (adding HCN) (EC 4.4.1.9), no gene assigned.

Subsystem: cyanide detoxification I